Lactobacillus salivarius JCM1046 (Tjmoutinho/Lactobacillus): Terpenoid backbone biosynthesis
Organism: Ligilactobacillus salivarius
8 reactions and 9 genes.
The model file names no subsystems; reactions are grouped by the subsystem or pathway that their identifiers have in BiGG, VMH, KEGG or MetaCyc, so a group may be only a fragment of its pathway.

1. ATP:(R)-mevalonate 5-phosphotransferase (rxn01607_c), EC 2.7.1.36
   ATP + Mevalonic acid ⇌ ADP + H+ + 5-phosphomevalonate  (cytosol)
   Genes: 1624_._19_._peg_._722 or 1624_._19_._peg_._1487

2. ATP:(R)-5-phosphomevalonate phosphotransferase (rxn02322_c), EC 2.7.4.2
   ATP + H+ + 5-phosphomevalonate ⇌ ADP + 5-diphosphomevalonate  (cytosol)
   Genes: 1624_._19_._peg_._720

3. ATP:(R)-5-diphosphomevalonate carboxy-lyase (adding ATP; isopentenyl-diphosphate-forming) (rxn00829_c), EC 4.1.1.33
   ATP + 5-diphosphomevalonate → ADP + Phosphate + CO2 + Isopentenyldiphosphate  (cytosol)
   Genes: 1624_._19_._peg_._721

4. Isopentenyl-diphosphate delta3-delta2-isomerase (rxn00830_c), EC 5.3.3.2
   Isopentenyldiphosphate ⇌ DMAPP  (cytosol)
   Genes: 1624_._19_._peg_._719

5. Dimethylallyl-diphosphate:isopentenyl-diphosphate (rxn01213_c), EC 2.5.1.1
   Isopentenyldiphosphate + DMAPP → PPi + H+ + Geranyldiphosphate  (cytosol)
   Genes: 1624_._19_._peg_._554

6. Geranyl-diphosphate:isopentenyl-diphosphate geranyltrans-transferase (rxn01466_c), EC 2.5.1.10
   Isopentenyldiphosphate + Geranyldiphosphate → PPi + H+ + Farnesyldiphosphate  (cytosol)
   Genes: 1624_._19_._peg_._554 or 1624_._19_._peg_._554

7. Undecaprenyl diphosphate synthase (rxn09345_c), EC 2.5.1.31
   8 Isopentenyldiphosphate + Farnesyldiphosphate ⇌ 8 PPi + 8 H+ + Bactoprenyl diphosphate  (cytosol)
   Genes: 1624_._19_._peg_._582

8. (R)-Mevalonate:NAD+ oxidoreductase (CoA-acetylating) (rxn01500_c), EC 1.1.1.88
   2 NAD + CoA + Mevalonic acid ⇌ 2 NADH + 2 H+ + HMG-CoA  (cytosol)
   Genes: 1624_._19_._peg_._268 or 1624_._19_._peg_._269

Genes: 1624_._19_._peg_._719, 1624_._19_._peg_._721, 1624_._19_._peg_._722, 1624_._19_._peg_._1487, 1624_._19_._peg_._268, 1624_._19_._peg_._269, 1624_._19_._peg_._554, 1624_._19_._peg_._720, 1624_._19_._peg_._582